Pathway: Propanoate metabolism - Francisella tularensis subsp. tularensis NE061598
KEGG pathway ftr00640
Organism: Francisella tularensis subsp. tularensis NE061598 (Prokaryotes > Bacteria > other Gammaproteobacteria > Francisella)
Derived from the reference map by orthology, which does not show that the pathway is active here.
Class: Metabolism > Carbohydrate metabolism

Reactions
(Z)-But-2-ene-1,2,3-tricarboxylate <=> (2S,3R)-3-Hydroxybutane-1,2,3-tricarboxylate. (2S,3R)-3-Hydroxybutane-1,2,3-tricarboxylate <=> (Z)-But-2-ene-1,2,3-tricarboxylate + H2O (R04425, EC 4.2.1.99). Catalysed by aconitate hydratase A / 2-methylisocitrate dehydratase: NE061598_00475.
Propanoyl phosphate <=> Propanoyl-CoA. Propanoyl-CoA + Orthophosphate <=> Propanoyl phosphate + CoA (R00921, EC 2.3.1.8). Catalysed by phosphate acetyltransferase: NE061598_10205.
Enzyme N6-(dihydrolipoyl)lysine => Enzyme N6-(lipoyl)lysine. Enzyme N6-(dihydrolipoyl)lysine + NAD+ <=> Enzyme N6-(lipoyl)lysine + NADH + H+ (R07618, EC 1.8.1.4). Catalysed by dihydrolipoyl dehydrogenase: NE061598_08290.
Propanoate <=> Propanoyl phosphate. ATP + Propanoate <=> ADP + Propanoyl phosphate (R01353, EC 2.7.2.1). Catalysed by acetate kinase: NE061598_10200.
Acetyl-CoA => Malonyl-CoA. ATP + Acetyl-CoA + HCO3- <=> ADP + Orthophosphate + Malonyl-CoA (R00742, EC 6.4.1.2). Catalysed by acetyl-CoA carboxylase, biotin carboxylase subunit: NE061598_02640; acetyl-CoA carboxylase carboxyl transferase subunit alpha: NE061598_08380; acetyl-CoA carboxylase carboxyl transferase subunit beta: NE061598_02005; acetyl-CoA carboxylase biotin carboxyl carrier protein: NE061598_02635.
Succinate <=> Succinyl-CoA. ATP + Succinate + CoA <=> ADP + Orthophosphate + Succinyl-CoA (R00405, EC 6.2.1.5). Catalysed by succinyl-CoA synthetase alpha subunit: NE061598_02820; succinyl-CoA synthetase beta subunit: sucC (NE061598_02825).

Other genes on the map
NE061598_04355: acyl-coenzyme
